Primary bile acid biosynthesis in Agathobaculum desmolans (metagenomic species pangenome msp_0952)
Subsystem of Gut microbiome atlas model msp_0952, a genome-scale metabolic model of Agathobaculum desmolans (metagenomic species pangenome msp_0952). It holds 8 reactions.
The model file names no subsystems; reactions are grouped by the subsystem or pathway that their identifiers have in BiGG, VMH, KEGG or MetaCyc, so a group may be only a fragment of its pathway.

1. Taurocholate amidohydrolase (rxn02015), EC 3.5.1.24
   H2O + Taurocholate <=> Taurine + Cholate  (cytosol)

2. chenodeoxycholoyltaurine amidohydrolase (rxn02796), EC 3.5.1.24, 3.5.1.74
   H2O + Taurochenodeoxycholate <=> Taurine + Chenodiol  (cytosol)

3. Glycochenodeoxycholate amidohydrolase (rxn02795), EC 3.5.1.24
   H2O + Glycochenodeoxycholate <=> Glycine + Chenodiol  (cytosol)

4. Glycocholate amidohydrolase (rxn04068), EC 3.5.1.24
   H2O + Glycocholate <=> Glycine + Cholate  (cytosol)

5. 3alpha,7alpha-Dihydroxy-5beta-cholestane:NAD+ oxidoreductase (rxn03292), EC 1.1.1.50, 1.1.1.53
   NADH + H+ + 7alpha-Hydroxy-5beta-cholestan-3-one => NAD + 5beta-Cholestane-3alpha,7alpha-diol  (cytosol)

6. 3alpha,7alpha-Dihydroxy-5beta-cholestane:NADP+ oxidoreductase (rxn03293), EC 1.1.1.50, 1.1.1.53
   NADPH + H+ + 7alpha-Hydroxy-5beta-cholestan-3-one => NADP + 5beta-Cholestane-3alpha,7alpha-diol  (cytosol)

7. 3alpha,7alpha,12alpha-Trihydroxy-5beta-cholestane:NAD+ (rxn03295), EC 1.1.1.50, 1.1.1.53
   NADH + H+ + 7alpha,12alpha-Dihydroxy-5beta-cholestan-3-one => NAD + 3alpha,7alpha,12alpha-Trihydroxycoprostane  (cytosol)

8. 3alpha,7alpha,12alpha-Trihydroxy-5beta-cholestane:NADP+ (rxn03296), EC 1.1.1.50, 1.1.1.53
   NADPH + H+ + 7alpha,12alpha-Dihydroxy-5beta-cholestan-3-one => NADP + 3alpha,7alpha,12alpha-Trihydroxycoprostane  (cytosol)